BV (cumbof/muODE): UMP biosynthesis II
Organism: an organism or community that the file does not name
11 reactions and 7 genes.

1. hydrogen-carbonate:L-glutamine amido-ligase (ADP-forming, carbamate-phosphorylating), EC 6.3.5.5
   H2O + 2 ATP + L-Glutamine + H2CO3 -> 2 H+ + Phosphate + 2 ADP + L-Glutamate + Carbamoylphosphate  (cytosol)
   Genes: (CP000139_1_4024 or CP000139_1_420) and CP000139_1_4025

2. Carbamoyl-phosphate:L-aspartate carbamoyltransferase, EC 2.1.3.2
   Carbamoylphosphate + L-Aspartate <-> H+ + Phosphate + N-Carbamoyl-L-aspartate  (cytosol)
   Genes: CP000139_1_3368

3. (S)-Dihydroorotate amidohydrolase, EC 3.5.2.3
   H2O + S-Dihydroorotate <-> H+ + N-Carbamoyl-L-aspartate  (cytosol)

4. rxn07456, EC 6.3.5.5
   2 ATP + H2CO3 + NH3 -> 2 H+ + Phosphate + 2 ADP + Carbamoylphosphate  (cytosol)
   Genes: (CP000139_1_4024 or CP000139_1_420) and CP000139_1_4025

5. (S)-dihydroorotate:quinone oxidoreductase, EC 1.3.98.1
   S-Dihydroorotate + Ubiquinone-8 -> Orotate + Ubiquinol-8  (cytosol)

6. Orotidine-5'-phosphate:diphosphate phospho-alpha-D-ribosyl-transferase, EC 2.4.2.10
   PRPP + Orotate -> H+ + PPi + Orotidylic acid  (cytosol)
   Genes: CP000139_1_869

7. orotidine-5'-phosphate carboxy-lyase (UMP-forming), EC 4.1.1.23
   H+ + Orotidylic acid -> CO2 + UMP  (cytosol)
   Genes: CP000139_1_99

8. dihydroorotic acid (menaquinone-8), EC 1.3.98.1
   S-Dihydroorotate + Menaquinone 8 -> Orotate + Menaquinol 8  (cytosol)
   Genes: CP000139_1_3340

9. 5-fluorouridine monophosphate:diphosphate phospho-alpha-D-ribosyl-transferase, EC 2.4.2.10
   PRPP + 5-FU -> PPi + 5-Fluorouridine monophosphate  (cytosol)
   Genes: CP000139_1_869

10. Fumarate dependent DHORD, EC 1.3.98.1
   Fumarate + S-Dihydroorotate -> Succinate + Orotate  (cytosol)
   Genes: CP000139_1_3340

11. Dihydroorotate dehydrogenase, EC 1.3.98.1
   O2 + S-Dihydroorotate -> H2O2 + Orotate  (cytosol)
   Genes: CP000139_1_3340

Genes: CP000139_1_4024, CP000139_1_420, CP000139_1_4025, CP000139_1_99, CP000139_1_3368, CP000139_1_869, CP000139_1_3340